Amino sugar and nucleotide sugar metabolism in Phocaeicola sartorii
Subsystem of 671267.0 (lanl/friendlyNets), a genome-scale metabolic model of Phocaeicola sartorii. It holds 12 reactions and 16 genes.
The model file names no subsystems; reactions are grouped by the subsystem or pathway that their identifiers have in BiGG, VMH, KEGG or MetaCyc, so a group may be only a fragment of its pathway.

1. CDPglucose 4,6-hydro-lyase, EC 4.2.1.45
   CDP-glucose → CDP-4-dehydro-6-deoxy-D-glucose + H2O  (cytosol)
   Genes: EOS09552.1

2. N-Acetylneuraminate pyruvate-lyase (N-acetyl-D-mannosamine-forming), EC 2.7.1.59, 4.1.3.3, 4.2.1.66
   Neu5Ac ⇌ N-Acetyl-D-mannosamine + Pyruvate  (cytosol)
   Genes: EOS13442.1

3. N-acetyl-D-glucosamine 2-epimerase, EC 2.7.1.59, 5.1.3.8
   N-Acetyl-D-glucosamine ⇌ N-Acetyl-D-mannosamine  (cytosol)
   Genes: EOS13441.1

4. N-Acetyl-D-glucosamine-6-phosphate amidohydrolase, EC 3.5.1.25
   N-Acetyl-D-glucosamine 6-phosphate + H2O ⇌ Acetate + D-Glucosamine phosphate  (cytosol)
   Genes: EOS08071.1 or EOS09148.1 or EOS13385.1 or EOS09844.1 or EOS07432.1 or EOS13423.1

5. D-glucosamine-6-phosphate aminohydrolase (ketol isomerizing), EC 3.5.99.6
   H2O + D-Glucosamine phosphate → NH3 + D-fructose-6-phosphate  (cytosol)
   Genes: EOS09901.1 or EOS13438.1 or EOS13439.1

6. D-Glucosamine 1-phosphate 1,6-phosphomutase, EC 5.4.2.10
   D-Glucosamine1-phosphate ⇌ D-Glucosamine phosphate  (cytosol)
   Genes: EOS12074.1

7. UDP-N-acetylmuramate:NADP+ oxidoreductase, EC 1.1.1.158, 1.3.1.98
   NADP + UDP-MurNAc ⇌ UDP-N-acetylglucosamine enolpyruvate + NADPH + H+  (cytosol)
   Genes: EOS12007.1

8. Acetyl-CoA:D-glucosamine-1-phosphate N-acetyltransferase, EC 2.3.1.157
   Acetyl-CoA + D-Glucosamine1-phosphate → N-Acetyl-D-glucosamine1-phosphate + CoA + H+  (cytosol)

9. UTP:N-acetyl-alpha-D-glucosamine-1-phosphate uridylyltransferase, EC 2.7.7.23
   UTP + N-Acetyl-D-glucosamine1-phosphate → PPi + UDP-N-acetylglucosamine  (cytosol)

10. UDP-N-acetyl-D-glucosamine 2-epimerase, EC 3.2.1.183, 5.1.3.14
   H2O + UDP-N-acetylglucosamine → UDP + N-Acetyl-D-mannosamine  (cytosol)
   Genes: EOS10293.1

11. UDP-N-acetyl-D-glucosamine 2-epimerase, EC 5.1.3.14
   UDP-N-acetylglucosamine ⇌ UDP-N-acetyl-D-mannosamine  (cytosol)
   Genes: EOS10293.1

12. Phosphoenolpyruvate:UDP-N-acetyl-D-glucosamine 1-carboxyvinyl-transferase, EC 2.5.1.7
   UDP-N-acetylglucosamine + Phosphoenolpyruvate → Phosphate + UDP-N-acetylglucosamine enolpyruvate  (cytosol)
   Genes: EOS08784.1